Cardiolipin Biosynthesis CL(14:0/i-15:0/i-18:0/21:0) (SMP0203524)

Organism: Homo sapiens
Category: Metabolite Pathway / Metabolic

Description
Cardiolipin (CL) is an important component of the inner mitochondrial membrane where it constitutes about 20% of the total lipid composition. It is essential for the optimal function of numerous enzymes that are involved in mitochondrial energy metabolism (Wikipedia). Cardiolipin biosynthesis occurs mainly in the mitochondria, but there also exists an alternative synthesis route for CDP-diacylglycerol that takes place in the endoplasmic reticulum. This second route may supplement this pathway. All membrane-localized enzymes are coloured dark green in the image. First, dihydroxyacetone phosphate (or glycerone phosphate) from glycolysis is used by the cytosolic enzyme glycerol-3-phosphate dehydrogenase [NAD(+)] to synthesize sn-glycerol 3-phosphate. Second, the mitochondrial outer membrane enzyme glycerol-3-phosphate acyltransferase esterifies an acyl-group to the sn-1 position of sn-glycerol 3-phosphate to form 1-acyl-sn-glycerol 3-phosphate (lysophosphatidic acid or LPA). Third, the enzyme 1-acyl-sn-glycerol-3-phosphate acyltransferase converts LPA into phosphatidic acid (PA or 1,2-diacyl-sn-glycerol 3-phosphate) by esterifying an acyl-group to the sn-2 position of the glycerol backbone. PA is then transferred to the inner mitochondrial membrane to continue cardiolipin synthesis. Fourth, magnesium-dependent phosphatidate cytidylyltransferase catalyzes the conversion of PA into CDP-diacylglycerol. Fifth, CDP-diacylglycerol--glycerol-3-phosphate 3-phosphatidyltransferase synthesizes phosphatidylglycerophosphate (PGP). Sixth, phosphatidylglycerophosphatase and protein-tyrosine phosphatase dephosphorylates PGP to form phosphatidylglycerol (PG). Last, cardiolipin synthase catalyzes the synthesis of cardiolipin by transferring a phosphatidyl group from a second CDP-diacylglycerol to PG. It requires a divalent metal cation cofactor.

Metabolites
Coenzyme A; Cytidine monophosphate; Cytidine triphosphate; Dihydroxyacetone phosphate; Glycerol 3-phosphate; Hydrogen Ion; Isopentadecanoyl-CoA; LysoPA(14:0/0:0); NAD; NADH; PA(14:0/i-15:0); PG(16:0/16:0); Phosphate; Pyrophosphate; Tetradecanoyl-CoA ; Water

References
PMID 16678169, PMID 21173190, PMID 22409430, PMID 16460752, PMID 24549054, PMID 7772607, PMID 14702039, PMID 17974005